Lactobacillus plantarum strain P73 (Tjmoutinho/Lactobacillus): Pantothenate and CoA biosynthesis
Organism: Lactiplantibacillus plantarum
11 reactions and 8 genes.
The model file names no subsystems; reactions are grouped by the subsystem or pathway that their identifiers have in BiGG, VMH, KEGG or MetaCyc, so a group may be only a fragment of its pathway.

- ATP + PAN <-> ADP + H+ + 4-phosphopantothenate in the cytosol. ATP:pantothenate 4'-phosphotransferase (EC 2.7.1.33), encoded by 1590_._334_._peg_._2445 or 1590_._334_._peg_._2445.
- CTP + L-Cysteine + 4-phosphopantothenate -> PPi + CMP + 2 H+ + (R)-4'-Phosphopantothenoyl-L-cysteine in the cytosol. (R)-4'-Phosphopantothenate:L-cysteine ligase (EC 6.3.2.5), encoded by 1590_._334_._peg_._620.
- ATP + N-Pantothenoylcysteine <-> ADP + H+ + (R)-4'-Phosphopantothenoyl-L-cysteine in the cytosol. ATP:pantothenate 4'-phosphotransferase (EC 2.7.1.33), encoded by 1590_._334_._peg_._2445.
- H+ + (R)-4'-Phosphopantothenoyl-L-cysteine -> CO2 + Phosphopantetheine in the cytosol. N-[(R)-4'-Phosphopantothenoyl]-L-cysteine carboxy-lyase (EC 4.1.1.36), encoded by 1590_._334_._peg_._620 and 1590_._334_._peg_._620.
- ATP + Phosphopantetheine <-> PPi + Dephospho-CoA in the cytosol. ATP:pantetheine-4'-phosphate adenylyltransferase (EC 2.7.7.3), encoded by 1590_._334_._peg_._1048.
- ATP + Dephospho-CoA -> ADP + CoA + H+ in the cytosol. ATP:dephospho-CoA 3'-phosphotransferase (EC 2.7.1.24), encoded by 1590_._334_._peg_._529.
- ATP + Pantetheine <-> ADP + H+ + Phosphopantetheine in the cytosol. ATP:pantothenate 4'-phosphotransferase (EC 2.7.1.33, 2.7.1.34), encoded by 1590_._334_._peg_._2445.
- ATP + L-Cysteine + 4-phosphopantothenate -> PPi + AMP + 2 H+ + (R)-4'-Phosphopantothenoyl-L-cysteine in the cytosol. (R)-4'-Phosphopantothenate:L-cysteine ligase (EC 6.3.2.5, 6.3.2.51), encoded by 1590_._334_._peg_._620.
- NADP + Pantoate <-> NADPH + H+ + 2-Dehydropantoate in the cytosol. (R)-Pantoate:NADP+ 2-oxidoreductase (EC 1.1.1.169), encoded by (1590_._334_._peg_._1654 or 1590_._334_._peg_._1945 or 1590_._334_._peg_._2875) or (1590_._334_._peg_._1654 or 1590_._334_._peg_._1945 or 1590_._334_._peg_._2875).
- H2O + 3-Methyl-2-oxobutanoate + 5-10-Methylenetetrahydrofolate <-> Tetrahydrofolate + 2-Dehydropantoate in the cytosol. 5,10-Methylenetetrahydrofolate:3-methyl-2-oxobutanoate hydroxymethyltransferase (EC 2.1.2.11), encoded by 1590_._334_._peg_._3093.
- CoA + apo-ACP -> Adenosine 3-5-bisphosphate + ACP in the cytosol. CoA:apo-[acyl-carrier-protein] pantetheinephosphotransferase (EC 2.7.8.-, 2.7.8.7), no gene assigned.